# Ribosome biogenesis in eukaryotes - Yersinia pestis KIM10+ (biovar Mediaevalis)
KEGG pathway ypk03008
Organism: Yersinia pestis KIM10+ (biovar Mediaevalis) (Prokaryotes > Bacteria > Enterobacteria > Yersinia)
The steps and any description are KEGG's general ones. This genome's genes are matched to them by orthology.
Class: Genetic Information Processing > Translation

Genes
  rnc (y1297): RNase III, ds RNA [K03685; EC 3.1.26.3]
  y0623: hypothetical protein [K13288; EC 3.1.-.-]
  y2574: hypothetical [K07178; EC 2.7.11.1]
